One subsystem of Path2Models BMID000000142725, a genome-scale metabolic model of Haloferax mediterranei (strain ATCC 33500 / DSM 1411 / JCM 8866 / NBRC 14739 / NCIMB 2177 / R-4): 18 reactions and 16 genes.
The model assigns no subsystems; reactions are grouped by the KEGG pathway of their KEGG reaction, so a group may be only a fragment of its pathway. Arrows are two-way because the pipeline did not curate directions.

- D-fructofuranose 1,6-bisphosphate(4-) ⇌ D-glyceraldehyde 3-phosphate + glycerone phosphate in the intracellular. D-fructose-1,6-bisphosphate D-glyceraldehyde-3-phosphate-lyase (glycerone-phosphate-forming) (EC 4.1.2.13), encoded by HFX_RS03625 or fba.
- pyruvate + D-glyceraldehyde 3-phosphate ⇌ 2-dehydro-3-deoxy-6-phosphonato-D-gluconate(3-) in the intracellular. 2-dehydro-3-deoxy-D-gluconate-6-phosphate D-glyceraldehyde-3-phosphate-lyase (EC 4.1.2.-, 4.1.2.14), encoded by HFX_RS04615 or HFX_RS17655.
- H(+) + 2-dehydro-3-deoxy-6-phosphonato-D-gluconate(3-) + ADP ⇌ ATP + 2-dehydro-3-deoxy-D-gluconate in the intracellular. ATP:2-dehydro-3-deoxy-D-gluconate 6-phosphotransferase (EC 2.7.1.45), encoded by kdgK1 or kdgK1.
- H2O + 2-dehydro-3-deoxy-D-gluconate ⇌ D-gluconate in the intracellular. D-gluconate hydro-lyase (2-dehydro-3-deoxy-D-gluconate-forming) (EC 4.2.1.39), encoded by HFX_RS07600.
- D-glyceraldehyde 3-phosphate + acetaldehyde ⇌ 2-deoxy-D-ribofuranose 5-phosphate(2-) in the intracellular. 2-deoxy-D-ribose-5-phosphate acetaldehyde-lyase (D-glyceraldehyde-3-phosphate-forming) (EC 4.1.2.4), encoded by deoC.
- H(+) + 2-deoxy-D-ribofuranose 5-phosphate(2-) + ADP ⇌ ATP + Deoxyribose in the intracellular. R02750 (EC 2.7.1.15), encoded by HFX_RS10385.
- H2O + NADP(+) + D-glyceraldehyde 3-phosphate ⇌ 2 H(+) + 3-phospho-D-glycerate + NADPH in the intracellular. D-glyceraldehyde 3-phosphate:NADP+ oxidoreductase (EC 1.2.1.9), encoded by HFX_RS13455 or HFX_RS12300.
- H2O + D-fructofuranose 1,6-bisphosphate(4-) ⇌ beta-D-fructofuranose 6-phosphate(2-) + phosphate in the intracellular. D-Fructose-1,6-bisphosphate 1-phosphohydrolase (EC 3.1.3.11), encoded by HFX_RS07395.
- beta-D-fructofuranose 6-phosphate(2-) ⇌ alpha-D-glucose 6-phosphate(2-) in the intracellular. alpha-D-Glucose 6-phosphate ketol-isomerase (EC 5.3.1.9), encoded by HFX_RS13200.
- alpha-D-glucose 6-phosphate(2-) ⇌ beta-D-glucose 6-phosphate(2-) in the intracellular. alpha-D-Glucose 6-phosphate ketol-isomerase (EC 5.1.3.15, 5.3.1.9), encoded by HFX_RS13200.
- H(+) + D-fructofuranose 1,6-bisphosphate(4-) + ADP ⇌ ATP + beta-D-fructofuranose 6-phosphate(2-) in the intracellular. ATP:D-fructose-6-phosphate 1-phosphotransferase (EC 2.7.1.11), encoded by HFX_RS07395.
- H(+) + AMP + D-fructofuranose 1,6-bisphosphate(4-) ⇌ ADP + beta-D-fructofuranose 6-phosphate(2-) in the intracellular. ADP:D-fructose-6-phosphate 1-phosphotransferase (EC 2.7.1.146), encoded by HFX_RS07395.
- H(+) + AMP + 5-phosphoribosyl diphosphate ⇌ ATP + D-ribose 5-phosphate in the intracellular. ATP:D-ribose-5-phosphate diphosphotransferase (EC 2.7.6.1), encoded by HFX_RS01170.
- H(+) + ADP + D-ribose 5-phosphate ⇌ ATP + beta-D-ribose in the intracellular. ATP:D-ribose 5-phosphotransferase (EC 2.7.1.15), encoded by HFX_RS10385.
- D-ribulose 5-phosphate(2-) ⇌ D-ribose 5-phosphate in the intracellular. D-ribose-5-phosphate aldose-ketose-isomerase (EC 5.3.1.20, 5.3.1.6), encoded by rpiA.
- alpha-D-ribose 1-phosphate(2-) ⇌ D-ribose 5-phosphate in the intracellular. D-Ribose 1,5-phosphomutase (EC 5.4.2.2, 5.4.2.7), encoded by glmM.
- CO(2) + D-ribulose 5-phosphate(2-) + NADPH ⇌ 6-phosphonatooxy-D-gluconate + NADP(+) in the intracellular. 6-phospho-D-gluconate:NADP+ 2-oxidoreductase (decarboxylating) (EC 1.1.1.-, 1.1.1.44), encoded by gnd.
- H(+) + reduced ferredoxin + D-glycerate ⇌ oxidized ferredoxin + H2O + D-glyceraldehyde in the intracellular. glyceraldehyde ferredoxin oxidoreductase (EC 1.2.7.5), encoded by HFX_RS13455 or HFX_RS12300.

Genes: HFX_RS03625, fba, HFX_RS07395, HFX_RS13200, HFX_RS04615, HFX_RS17655, HFX_RS10385, deoC, HFX_RS01170, rpiA, gnd, kdgK1, HFX_RS07600, glmM, HFX_RS13455, HFX_RS12300

Subsystem: Pentose phosphate pathway